Cardiolipin Biosynthesis CL(a-13:0/i-15:0/i-17:0/i-12:0)[rac] (SMP0396592)

Organism: Homo sapiens
Category: Metabolite Pathway / Metabolic

Description
Cardiolipin (CL) is an important component of the inner mitochondrial membrane where it constitutes about 20% of the total lipid composition. It is essential for the optimal function of numerous enzymes that are involved in mitochondrial energy metabolism (Wikipedia). Cardiolipin biosynthesis occurs mainly in the mitochondria, but there also exists an alternative synthesis route for CDP-diacylglycerol that takes place in the endoplasmic reticulum. This second route may supplement this pathway. All membrane-localized enzymes are coloured dark green in the image. First, dihydroxyacetone phosphate (or glycerone phosphate) from glycolysis is used by the cytosolic enzyme glycerol-3-phosphate dehydrogenase [NAD(+)] to synthesize sn-glycerol 3-phosphate. Second, the mitochondrial outer membrane enzyme glycerol-3-phosphate acyltransferase esterifies an acyl-group to the sn-1 position of sn-glycerol 3-phosphate to form 1-acyl-sn-glycerol 3-phosphate (lysophosphatidic acid or LPA). Third, the enzyme 1-acyl-sn-glycerol-3-phosphate acyltransferase converts LPA into phosphatidic acid (PA or 1,2-diacyl-sn-glycerol 3-phosphate) by esterifying an acyl-group to the sn-2 position of the glycerol backbone. PA is then transferred to the inner mitochondrial membrane to continue cardiolipin synthesis. Fourth, magnesium-dependent phosphatidate cytidylyltransferase catalyzes the conversion of PA into CDP-diacylglycerol. Fifth, CDP-diacylglycerol--glycerol-3-phosphate 3-phosphatidyltransferase synthesizes phosphatidylglycerophosphate (PGP). Sixth, phosphatidylglycerophosphatase and protein-tyrosine phosphatase dephosphorylates PGP to form phosphatidylglycerol (PG). Last, cardiolipin synthase catalyzes the synthesis of cardiolipin by transferring a phosphatidyl group from a second CDP-diacylglycerol to PG. It requires a divalent metal cation cofactor.

Reactions among these elements
1. Dihydroxyacetone phosphate + NADH => Glycerol 3-phosphate + NAD; enzyme: Glycerol-3-phosphate dehydrogenase [NAD(+)], cytoplasmic (GPD1)
2. Anteisotridecanoyl-CoA + Glycerol 3-phosphate => Coenzyme A + LysoPA(a-13:0/0:0); enzyme: Glycerol-3-phosphate acyltransferase (GPAM)
3. LysoPA(a-13:0/0:0) + Isopentadecanoyl-CoA => PA(a-13:0/i-15:0) + Coenzyme A; enzyme: 1-Acyl-sn-glycerol-3-phosphate acyltransferase epsilon (AGPAT5)
4. Cytidine triphosphate + PA(a-13:0/i-15:0) => Pyrophosphate + CDP-DG(a-13:0/i-15:0); enzyme: Phosphatidate cytidylyltransferase 2 (CDS2)
5. CDP-DG(a-13:0/i-15:0) + Glycerol 3-phosphate => PGP(a-13:0/i-15:0) + Cytidine monophosphate; enzyme: CDP-diacylglycerol--glycerol-3-phosphate 3-phosphatidyltransferase, mitochondrial (PGS1)

Proteins
Glycerol-3-phosphate dehydrogenase [NAD(+)], cytoplasmic (GPD1, P21695); 1-Acyl-sn-glycerol-3-phosphate acyltransferase epsilon (AGPAT5, Q9NUQ2); Phosphatidate cytidylyltransferase 2 (CDS2, O95674); CDP-diacylglycerol--glycerol-3-phosphate 3-phosphatidyltransferase, mitochondrial (PGS1, Q32NB8); Phosphatidylglycerophosphatase and protein-tyrosine phosphatase 1 (PTPMT1, Q8WUK0); Cardiolipin synthase (CRLS1, Q9UJA2); Glycerol-3-phosphate acyltransferase

Genes in the diagram
GPAM

Metabolites
Anteisotridecanoyl-CoA; CDP-DG(a-13:0/i-15:0); CDP-DG(i-17:0/i-12:0); Coenzyme A; Cytidine monophosphate; Cytidine triphosphate; Dihydroxyacetone phosphate; Glycerol 3-phosphate; Hydrogen Ion; Isopentadecanoyl-CoA; LysoPA(a-13:0/0:0); NAD; NADH; PA(a-13:0/i-15:0); PG(16:0/16:0); PGP(a-13:0/i-15:0); Phosphate; Pyrophosphate; Water

References
PMID 16678169, PMID 21173190, PMID 22409430, PMID 16460752, PMID 24549054, PMID 7772607, PMID 14702039, PMID 17974005